De Novo Triacylglycerol Biosynthesis TG(20:0/a-25:0/i-14:0) (SMP0109348, PW110391)

Organism: Bos taurus
Category: Metabolic

Description
A triglyceride (TG, triacylglycerol, TAG, or triacylglyceride) is an ester derived from glycerol and three fatty acids. Triglycerides are the main constituents of body fat in humans and other animals, as well as vegetable fat. They are also present in the blood to enable the bidirectional transference of adipose fat and blood glucose from the liver, and are a major component of human skin oils (Wikipedia). De novo biosynthesis of triglycerides is also known as the phosphatidic acid pathway, and it is mainly associated with the liver and adipose tissue. All membrane-localized enzymes are coloured dark green in the image. First, dihydroxyacetone phosphate (or glycerone phosphate) from glycolysis is used by the cytosolic enzyme glycerol-3-phosphate dehydrogenase [NAD(+)] to synthesize sn-glycerol 3-phosphate. Second, the mitochondrial outer membrane enzyme glycerol-3-phosphate acyltransferase esterifies an acyl-group to the sn-1 position of sn-glycerol 3-phosphate to form 1-acyl-sn-glycerol 3-phosphate (lysophosphatidic acid or LPA). The next three steps are localized to the endoplasmic reticulum membrane. The enzyme 1-acyl-sn-glycerol-3-phosphate acyltransferase converts LPA into phosphatidic acid (1,2-diacyl-sn-glycerol 3-phosphate) by esterifying an acyl-group to the sn-2 position of the glycerol backbone. Next, magnesium-dependent phosphatidate phosphatase catalyzes the conversion of phosphatidic acid into diacylglycerol. Last, the enzyme diacylglycerol O-acyltransferase synthesizes triacylglycerol from diacylglycerol and a fatty acyl-CoA.

Reactions
1. NADH + Dihydroxyacetone phosphate + Hydrogen Ion => NAD + Glycerol 3-phosphate; catalysed by Glycerol-3-phosphate dehydrogenase [NAD(+)], cytoplasmic (GPD1)
2. Eicosanoyl-CoA + Glycerol 3-phosphate => Coenzyme A + LPA(20:0/0:0); catalysed by Dihydroxyacetone phosphate acyltransferase (GNPAT)
3. Transport: LPA(20:0/0:0) [Mitochondrial Outer Membrane] => LPA(20:0/0:0) [Endoplasmic Reticulum Membrane]
4. LPA(20:0/0:0) + Anteisopentacosanoyl-CoA => Coenzyme A + PA(20:0/a-25:0); catalysed by 1-acyl-sn-glycerol-3-phosphate acyltransferase alpha (AGPAT1)
5. Water + PA(20:0/a-25:0) => DG(20:0/a-25:0/0:0) + Phosphate; catalysed by Lipin 1 (LPIN1)
6. DG(20:0/a-25:0/0:0) + Isotetradecanoyl-CoA => Coenzyme A + TG(20:0/a-25:0/i-14:0); catalysed by Diacylglycerol O-acyltransferase 1 (DGAT1)

Linked pathways
Glycolysis via Dihydroxyacetone phosphate

Proteins
Glycerol-3-phosphate dehydrogenase [NAD(+)], cytoplasmic (GPD1, Q5EA88); Dihydroxyacetone phosphate acyltransferase (GNPAT, A4IF87); Lipin 1 (LPIN1, E1BPE8); Diacylglycerol O-acyltransferase 1 (DGAT1, Q8MK44); 1-acyl-sn-glycerol-3-phosphate acyltransferase alpha (AGPAT1, Q95JH2)

Metabolites
Anteisopentacosanoyl-CoA; Coenzyme A; DG(20:0/a-25:0/0:0); Dihydroxyacetone phosphate; Eicosanoyl-CoA; Glycerol 3-phosphate; Hydrogen Ion; Isotetradecanoyl-CoA; LPA(20:0/0:0); NAD; NADH; PA(20:0/a-25:0); Phosphate; TG(20:0/a-25:0/i-14:0); Water